Butanoate metabolism in an organism or community that the file does not name
Subsystem of NL_bin_23_pep (JianfengLiu1/Biohydrogen_GEMs_iMeta), a genome-scale metabolic model of an organism or community that the file does not name. It holds 6 reactions and 5 genes.
The model file names no subsystems; reactions are grouped by the subsystem or pathway that their identifiers have in BiGG, VMH, KEGG or MetaCyc, so a group may be only a fragment of its pathway.

- (R)-3-Hydroxybutanoate + NAD+ <-> Acetoacetate + H+ + NADH in the cytosol. 3-HYDROXYBUTYRATE-DEHYDROGENASE-RXN (EC 1.1.1.30), encoded by NL_bin_23_GM000174.
- R R 2 3 Butanediol + NAD+ <-> R Acetoin + H+ + NADH in the cytosol. R R  butanediol dehydrogenase (EC 1.1.1.4), encoded by NL_bin_23_GM000807.
- ATP + Butyrate (n-C4:0) <-> ADP + Butanoyl phosphate in the cytosol. Butyrate kinase (EC 2.7.2.7), no gene assigned.
- Butanoyl-CoA + Phosphate <-> Butanoyl phosphate + CoA in the cytosol. Phosphate butyryltransferase (EC 2.3.1.19), encoded by NL_bin_23_GM000244 or NL_bin_23_GM000245.
- CO2 + H2O <-> H+ + Bicarbonate in the cytosol. HCO3 equilibration reaction (EC 4.2.1.1), spontaneous (no gene).
- Hydroxymethylglutaryl CoA -> Acetoacetate + Acetyl-CoA in the cytosol. HMGL_2, encoded by NL_bin_23_GM000220.